209053.3 (emmamglass/ProbioticsAndWomensHealth): Tryptophan metabolism
Organism: Capnocytophaga sp. ChDC OS43
3 reactions and 5 genes.
The model file names no subsystems; reactions are grouped by the subsystem or pathway that their identifiers have in BiGG, VMH, KEGG or MetaCyc, so a group may be only a fragment of its pathway.
Identifiers like vei:Veis_0353 are KEGG genes, often of other species, which seem to stand in for this genome's matching genes.

reaction | equation | compartment | EC | gene rule | PMID
Indole Acetamide Hydrolase | Indole-3-acetamide + H2O => Indoleacetate + NH3 | cytosol | 3.5.1.4 | vei:Veis_0353 or bsed:DN745_04490 or lagg:B0E33_10030 | -
2-Aminomuconate Aminohydrolase | o-Aminomuconate + H2O => 4-Oxalocrotonate + NH3 | cytosol | 3.5.99.5 | dko:I596_660 | -
2-Oxoadipate Dehydrogenase Complex | 2-Oxoadipate + NAD + CoA <=> Glutaryl-CoA + NADH + CO2 | cytosol | 1.2.4.2, 1.8.1.4, 2.3.1.61 | capn:CBG49_06440 | -

Genes: vei:Veis_0353, bsed:DN745_04490, lagg:B0E33_10030, dko:I596_660, capn:CBG49_06440